KBase model GCF_001887595.1: Citrate cycle (TCA cycle)
Organism: Luteibacter rhizovicinus DSM 16549
12 reactions and 12 genes.
The model file names no subsystems; reactions are grouped by the subsystem or pathway that their identifiers have in BiGG, VMH, KEGG or MetaCyc, so a group may be only a fragment of its pathway.

1. (S)-malate:NAD+ oxidoreductase, EC 1.1.1.299, 1.1.1.37
   NAD + L-Malate ⇌ NADH + Oxaloacetate + H+  (cytosol)
   Genes: BJI69_RS15830
   KEGG R00342

2. acetyl-CoA:oxaloacetate C-acetyltransferase (thioester-hydrolysing), EC 2.3.3.1, 2.3.3.16, 2.3.3.3
   H2O + Acetyl-CoA + Oxaloacetate → CoA + H+ + Citrate  (cytosol)
   Genes: BJI69_RS04490
   KEGG R00351

3. citrate hydro-lyase (cis-aconitate-forming), EC 4.2.1.3, 4.2.1.4
   Citrate ⇌ H2O + cis-Aconitate  (cytosol)
   Genes: BJI69_RS14120
   KEGG R01325

4. isocitrate hydro-lyase (cis-aconitate-forming), EC 4.2.1.3
   Isocitrate ⇌ H2O + cis-Aconitate  (cytosol)
   Genes: BJI69_RS14120
   KEGG R01900

5. Succinate:CoA ligase (ADP-forming), EC 6.2.1.5
   ATP + CoA + Succinate ⇌ ADP + Phosphate + Succinyl-CoA  (cytosol)
   Genes: BJI69_RS03440 and BJI69_RS03445 and BJI69_RS19075
   KEGG R00405

6. succinyl-CoA:enzyme N6-(dihydrolipoyl)lysine S-succinyltransferase, EC 2.3.1.61
   Succinyl-CoA + Dihydrolipoamide ⇌ CoA + S-Succinyldihydrolipoamide  (cytosol)
   Genes: BJI69_RS21285
   KEGG R02570

7. 3-Carboxy-1-hydroxypropyl-ThPP:lipoamde, EC 1.2.4.2
   Lipoamide + 3-Carboxy-1-hydroxypropyl-ThPP ⇌ TPP + S-Succinyldihydrolipoamide  (cytosol)
   Genes: BJI69_RS21280
   KEGG R03316

8. 2-Oxoglutarate:Thiamin diphosphate 2-oxidoreductase(decarboxylating, EC 1.2.4.2
   2-Oxoglutarate + TPP + H+ → CO2 + 3-Carboxy-1-hydroxypropyl-ThPP  (cytosol)
   Genes: BJI69_RS21280
   KEGG R00621

9. Isocitrate:NAD+ oxidoreductase (decarboxylating), EC 1.1.1.286, 1.1.1.41
   NAD + Isocitrate → NADH + CO2 + 2-Oxoglutarate  (cytosol)
   Genes: BJI69_RS00315
   KEGG R00709

10. (S)-malate hydro-lyase (fumarate-forming), EC 4.2.1.2
   L-Malate ⇌ H2O + Fumarate  (cytosol)
   Genes: BJI69_RS20305 or BJI69_RS21255
   KEGG R01082

11. Isocitrate:NADP+ oxidoreductase (decarboxylating), EC 1.1.1.42
   NADP + Isocitrate ⇌ NADPH + H+ + Oxalosuccinate  (cytosol)
   Genes: BJI69_RS09145
   KEGG R01899

12. oxalosuccinate carboxy-lyase (2-oxoglutarate-forming), EC 1.1.1.42, 4.1.1.-
   H+ + Oxalosuccinate → CO2 + 2-Oxoglutarate  (cytosol)
   Genes: BJI69_RS09145
   KEGG R00268

Genes: BJI69_RS09145, BJI69_RS21280, BJI69_RS21285, BJI69_RS15830, BJI69_RS03440, BJI69_RS03445, BJI69_RS19075, BJI69_RS00315, BJI69_RS20305, BJI69_RS21255, BJI69_RS14120, BJI69_RS04490